Pyrimidine catabolism in an organism or community that the file does not name
Subsystem of GCF_001425485 (apachecolab/GEM-Generation-Pipeline), a genome-scale metabolic model of an organism or community that the file does not name. It holds 6 reactions and 6 genes.
The model file names no subsystems; reactions are grouped by the subsystem or pathway that their identifiers have in BiGG, VMH, KEGG or MetaCyc, so a group may be only a fragment of its pathway.

1. Dihydropyrimidinase (5,6-dihydrouracil), EC 3.5.2.2
   5,6-dihydrouracil + H2O => N-Carbamoyl-beta-alanine + H+  (cytosol)
   Genes: WP_056696146.1

2. B-ureidopropionase, EC 3.5.1.6
   N-Carbamoyl-beta-alanine + H2O + 2 H+ => Beta-Alanine + CO2 + Ammonium  (cytosol)
   Genes: WP_056696142.1

3. Dihydropyrimidinase (dihydrothymine), EC 3.5.2.2
   5,6-Dihydrothymine + H2O => 3-Ureidoisobutyrate + H+  (cytosol)
   Genes: WP_056689234.1 or WP_056696146.1

4. Beta-ureidopropionase (D-3-amino-isobutanoate forming)
   3-Ureidoisobutyrate + H2O + 2 H+ => D-3-Amino-isobutanoate + CO2 + Ammonium  (cytosol)
   Genes: WP_056692798.1

5. Dihydrouracil dehydrogenase (NADP), EC 1.3.1.2
   5,6-dihydrouracil + NADP+ <=> H+ + NADPH + Uracil  (cytosol)
   Genes: WP_056696129.1 and WP_056696135.1

6. Dihydrothymin dehydrogenase (NADP), EC 1.3.1.2
   5,6-Dihydrothymine + NADP+ <=> H+ + NADPH + Thymine  (cytosol)
   Genes: WP_056696129.1 and WP_056696135.1